Cardiolipin Biosynthesis CL(13:0/i-15:0/17:0/17:0) (SMP0197758)

Organism: Homo sapiens
Category: Metabolic

Description
Cardiolipin (CL) is an important component of the inner mitochondrial membrane where it constitutes about 20% of the total lipid composition. It is essential for the optimal function of numerous enzymes that are involved in mitochondrial energy metabolism (Wikipedia). Cardiolipin biosynthesis occurs mainly in the mitochondria, but there also exists an alternative synthesis route for CDP-diacylglycerol that takes place in the endoplasmic reticulum. This second route may supplement this pathway. All membrane-localized enzymes are coloured dark green in the image. First, dihydroxyacetone phosphate (or glycerone phosphate) from glycolysis is used by the cytosolic enzyme glycerol-3-phosphate dehydrogenase [NAD(+)] to synthesize sn-glycerol 3-phosphate. Second, the mitochondrial outer membrane enzyme glycerol-3-phosphate acyltransferase esterifies an acyl-group to the sn-1 position of sn-glycerol 3-phosphate to form 1-acyl-sn-glycerol 3-phosphate (lysophosphatidic acid or LPA). Third, the enzyme 1-acyl-sn-glycerol-3-phosphate acyltransferase converts LPA into phosphatidic acid (PA or 1,2-diacyl-sn-glycerol 3-phosphate) by esterifying an acyl-group to the sn-2 position of the glycerol backbone. PA is then transferred to the inner mitochondrial membrane to continue cardiolipin synthesis. Fourth, magnesium-dependent phosphatidate cytidylyltransferase catalyzes the conversion of PA into CDP-diacylglycerol. Fifth, CDP-diacylglycerol--glycerol-3-phosphate 3-phosphatidyltransferase synthesizes phosphatidylglycerophosphate (PGP). Sixth, phosphatidylglycerophosphatase and protein-tyrosine phosphatase dephosphorylates PGP to form phosphatidylglycerol (PG). Last, cardiolipin synthase catalyzes the synthesis of cardiolipin by transferring a phosphatidyl group from a second CDP-diacylglycerol to PG. It requires a divalent metal cation cofactor.

References
PMID 16678169, PMID 21173190, PMID 22409430, PMID 18238778, PMID 24549054, PMID 7772607, PMID 14702039, PMID 17974005